Biosynthesis of amino acids - Marinobacter alkaliphilus
KEGG pathway mall01230
Organism: Marinobacter alkaliphilus (Prokaryotes > Bacteria > other Gammaproteobacteria > Marinobacter)
Projected from a reference pathway through KEGG orthologs, so not all of it need apply to this organism.
Class: Pathway map

Valine/isoleucine biosynthesis, pyruvate => valine / 2-oxobutanoate => isoleucine (module M00019, complete in this genome)
1. Pyruvate => (S)-2-Acetolactate. (S)-2-Acetolactate + CO2 <=> 2 Pyruvate (R00226, EC 2.2.1.6). Catalysed by acetolactate synthase I/II/III large subunit: PBN92_03940, PBN92_04625, ilvG (PBN92_05950), PBN92_16930; acetolactate synthase I/III small subunit: ilvN (PBN92_03945); acetolactate synthase II small subunit: PBN92_05945.
2. (S)-2-Acetolactate <=> 3-Hydroxy-3-methyl-2-oxobutanoic acid (R05071, EC 1.1.1.86). Catalysed by ketol-acid reductoisomerase: ilvC (PBN92_03950).
3. 3-Hydroxy-3-methyl-2-oxobutanoic acid => (R)-2,3-Dihydroxy-3-methylbutanoate. (R)-2,3-Dihydroxy-3-methylbutanoate + NADP+ <=> 3-Hydroxy-3-methyl-2-oxobutanoic acid + NADPH + H+ (R04440, EC 1.1.1.86). Catalysed by ketol-acid reductoisomerase: ilvC.
- Alternative to steps 2-3: (S)-2-Acetolactate => (R)-2,3-Dihydroxy-3-methylbutanoate. (R)-2,3-Dihydroxy-3-methylbutanoate + NADP+ <=> (S)-2-Acetolactate + NADPH + H+ (R04439, EC 1.1.1.86). Catalysed by ketol-acid reductoisomerase: ilvC.
4. (R)-2,3-Dihydroxy-3-methylbutanoate => 3-Methyl-2-oxobutanoic acid. (R)-2,3-Dihydroxy-3-methylbutanoate <=> 3-Methyl-2-oxobutanoic acid + H2O (R04441, EC 4.2.1.9). Catalysed by dihydroxy-acid dehydratase: ilvD (PBN92_04270), ilvD (PBN92_05940).
5. 3-Methyl-2-oxobutanoic acid <=> L-Valine. L-Valine + 2-Oxoglutarate <=> 3-Methyl-2-oxobutanoic acid + L-Glutamate (R01214, EC 2.6.1.42). Catalysed by branched-chain amino acid aminotransferase: PBN92_03435.
6. New starting compound: 2-Oxobutanoate => (S)-2-Aceto-2-hydroxybutanoate. Pyruvate + 2-Oxobutanoate <=> (S)-2-Aceto-2-hydroxybutanoate + CO2 (R08648, EC 2.2.1.6). Catalysed by acetolactate synthase I/II/III large subunit: PBN92_03940, PBN92_04625, ilvG, PBN92_16930; acetolactate synthase I/III small subunit: ilvN; acetolactate synthase II small subunit: PBN92_05945.
7. (S)-2-Aceto-2-hydroxybutanoate <=> (R)-3-Hydroxy-3-methyl-2-oxopentanoate (R05069, EC 1.1.1.86). Catalysed by ketol-acid reductoisomerase: ilvC.
8. (R)-3-Hydroxy-3-methyl-2-oxopentanoate => (R)-2,3-Dihydroxy-3-methylpentanoate. (R)-2,3-Dihydroxy-3-methylpentanoate + NADP+ <=> (R)-3-Hydroxy-3-methyl-2-oxopentanoate + NADPH + H+ (R05068, EC 1.1.1.86). Catalysed by ketol-acid reductoisomerase: ilvC.
9. (R)-2,3-Dihydroxy-3-methylpentanoate => (S)-3-Methyl-2-oxopentanoic acid. (R)-2,3-Dihydroxy-3-methylpentanoate <=> (S)-3-Methyl-2-oxopentanoic acid + H2O (R05070, EC 4.2.1.9). Catalysed by dihydroxy-acid dehydratase: ilvD.
10. (S)-3-Methyl-2-oxopentanoic acid <=> L-Isoleucine. L-Isoleucine + 2-Oxoglutarate <=> (S)-3-Methyl-2-oxopentanoic acid + L-Glutamate (R02199, EC 2.6.1.42). Catalysed by branched-chain amino acid aminotransferase: PBN92_03435.

Lysine biosynthesis, succinyl-DAP pathway, aspartate => lysine (module M00016, complete in this genome)
1. L-Aspartate => 4-Phospho-L-aspartate. ATP + L-Aspartate <=> ADP + 4-Phospho-L-aspartate (R00480, EC 2.7.2.4). Catalysed by aspartate kinase: PBN92_00700, PBN92_11805.
2. 4-Phospho-L-aspartate => L-Aspartate 4-semialdehyde. L-Aspartate 4-semialdehyde + Orthophosphate + NADP+ <=> 4-Phospho-L-aspartate + NADPH + H+ (R02291, EC 1.2.1.11). Catalysed by aspartate-semialdehyde dehydrogenase: asd (PBN92_09575).
3. L-Aspartate 4-semialdehyde => (2S,4S)-4-Hydroxy-2,3,4,5-tetrahydrodipicolinate. L-Aspartate 4-semialdehyde + Pyruvate <=> (2S,4S)-4-Hydroxy-2,3,4,5-tetrahydrodipicolinate + H2O (R10147, EC 4.3.3.7). Catalysed by 4-hydroxy-tetrahydrodipicolinate synthase: dapA (PBN92_08930).
4. (2S,4S)-4-Hydroxy-2,3,4,5-tetrahydrodipicolinate => 2,3,4,5-Tetrahydrodipicolinate. 2,3,4,5-Tetrahydrodipicolinate + NAD+ + H2O <=> (2S,4S)-4-Hydroxy-2,3,4,5-tetrahydrodipicolinate + NADH + H+ (R04198, EC 1.17.1.8). Catalysed by 4-hydroxy-tetrahydrodipicolinate reductase: dapB (PBN92_16850). Alternatively: 2,3,4,5-Tetrahydrodipicolinate + NADP+ + H2O <=> (2S,4S)-4-Hydroxy-2,3,4,5-tetrahydrodipicolinate + NADPH + H+ (R04199, EC 1.17.1.8). Catalysed by 4-hydroxy-tetrahydrodipicolinate reductase: dapB.
5. 2,3,4,5-Tetrahydrodipicolinate => N-Succinyl-2-L-amino-6-oxoheptanedioate. Succinyl-CoA + 2,3,4,5-Tetrahydrodipicolinate + H2O <=> CoA + N-Succinyl-2-L-amino-6-oxoheptanedioate (R04365, EC 2.3.1.117). Catalysed by 2,3,4,5-tetrahydropyridine-2,6-dicarboxylate N-succinyltransferase: dapD (PBN92_12755).
6. N-Succinyl-2-L-amino-6-oxoheptanedioate => N-Succinyl-LL-2,6-diaminoheptanedioate. N-Succinyl-LL-2,6-diaminoheptanedioate + 2-Oxoglutarate <=> N-Succinyl-2-L-amino-6-oxoheptanedioate + L-Glutamate (R04475, EC 2.6.1.17). Catalysed by N-succinyldiaminopimelate aminotransferase: dapC (PBN92_12745).
7. N-Succinyl-LL-2,6-diaminoheptanedioate => LL-2,6-Diaminoheptanedioate. N-Succinyl-LL-2,6-diaminoheptanedioate + H2O <=> Succinate + LL-2,6-Diaminoheptanedioate (R02734, EC 3.5.1.18). Catalysed by succinyl-diaminopimelate desuccinylase: dapE (PBN92_12760).
8. LL-2,6-Diaminoheptanedioate <=> meso-2,6-Diaminoheptanedioate (R02735, EC 5.1.1.7). Catalysed by diaminopimelate epimerase: dapF (PBN92_02390).
9. meso-2,6-Diaminoheptanedioate => L-Lysine. meso-2,6-Diaminoheptanedioate <=> L-Lysine + CO2 (R00451, EC 4.1.1.20). Catalysed by diaminopimelate decarboxylase: lysA (PBN92_02385).

Histidine biosynthesis, PRPP => histidine (module M00026, complete in this genome)
1. 5-Phospho-alpha-D-ribose 1-diphosphate => 1-(5-Phospho-D-ribosyl)-ATP. 1-(5-Phospho-D-ribosyl)-ATP + Diphosphate <=> ATP + 5-Phospho-alpha-D-ribose 1-diphosphate (R01071, EC 2.4.2.17). Catalysed by ATP phosphoribosyltransferase: hisG (PBN92_13520); ATP phosphoribosyltransferase regulatory subunit: PBN92_13835.
2. 1-(5-Phospho-D-ribosyl)-ATP => Phosphoribosyl-AMP. 1-(5-Phospho-D-ribosyl)-ATP + H2O <=> Phosphoribosyl-AMP + Diphosphate (R04035, EC 3.6.1.31). Catalysed by phosphoribosyl-ATP pyrophosphohydrolase: PBN92_17240.
3. Phosphoribosyl-AMP => 5-(5-Phospho-D-ribosylaminoformimino)-1-(5-phosphoribosyl)-imidazole-4-carboxamide. Phosphoribosyl-AMP + H2O <=> 5-(5-Phospho-D-ribosylaminoformimino)-1-(5-phosphoribosyl)-imidazole-4-carboxamide (R04037, EC 3.5.4.19). Catalysed by phosphoribosyl-AMP cyclohydrolase: hisI (PBN92_14645), hisI (PBN92_17235).
4. 5-(5-Phospho-D-ribosylaminoformimino)-1-(5-phosphoribosyl)-imidazole-4-carboxamide <=> N-(5'-Phospho-D-1'-ribulosylformimino)-5-amino-1-(5''-phospho-D-ribosyl)-4-imidazolecarboxamide (R04640, EC 5.3.1.16). Catalysed by phosphoribosylformimino-5-aminoimidazole carboxamide ribotide isomerase: hisA (PBN92_16300).
5. N-(5'-Phospho-D-1'-ribulosylformimino)-5-amino-1-(5''-phospho-D-ribosyl)-4-imidazolecarboxamide => D-erythro-1-(Imidazol-4-yl)glycerol 3-phosphate. N-(5'-Phospho-D-1'-ribulosylformimino)-5-amino-1-(5''-phospho-D-ribosyl)-4-imidazolecarboxamide + L-Glutamine <=> D-erythro-1-(Imidazol-4-yl)glycerol 3-phosphate + 1-(5'-Phosphoribosyl)-5-amino-4-imidazolecarboxamide + L-Glutamate (R04558, EC 4.3.2.10). Catalysed by imidazole glycerol-phosphate synthase subunit HisF: hisF (PBN92_16295); imidazole glycerol-phosphate synthase subunit HisH: hisH (PBN92_16305).
6. D-erythro-1-(Imidazol-4-yl)glycerol 3-phosphate => 3-(Imidazol-4-yl)-2-oxopropyl phosphate. D-erythro-1-(Imidazol-4-yl)glycerol 3-phosphate <=> 3-(Imidazol-4-yl)-2-oxopropyl phosphate + H2O (R03457, EC 4.2.1.19). Catalysed by imidazoleglycerol-phosphate dehydratase: hisB (PBN92_16310).
7. 3-(Imidazol-4-yl)-2-oxopropyl phosphate => L-Histidinol phosphate. L-Histidinol phosphate + 2-Oxoglutarate <=> 3-(Imidazol-4-yl)-2-oxopropyl phosphate + L-Glutamate (R03243, EC 2.6.1.9). Catalysed by histidinol-phosphate aminotransferase: hisC (PBN92_11510), hisC (PBN92_13510).
8. L-Histidinol phosphate => L-Histidinol. L-Histidinol phosphate + H2O <=> L-Histidinol + Orthophosphate (R03013, EC 3.1.3.15). Catalysed by histidinol-phosphatase: PBN92_03605.
9. L-Histidinol => L-Histidinal. L-Histidinol + NAD+ <=> L-Histidinal + NADH + H+ (R03012, EC 1.1.1.23). Catalysed by histidinol dehydrogenase: hisD (PBN92_13515).
10. L-Histidinal => L-Histidine. L-Histidinal + H2O + NAD+ <=> L-Histidine + NADH + H+ (R01163, EC 1.1.1.23). Catalysed by histidinol dehydrogenase: hisD.

Shikimate pathway, phosphoenolpyruvate + erythrose-4P => chorismate (module M00022, complete in this genome)
1. Phosphoenolpyruvate + D-Erythrose 4-phosphate => 2-Dehydro-3-deoxy-D-arabino-heptonate 7-phosphate. Phosphoenolpyruvate + D-Erythrose 4-phosphate + H2O <=> 2-Dehydro-3-deoxy-D-arabino-heptonate 7-phosphate + Orthophosphate (R01826, EC 2.5.1.54). Catalysed by 3-deoxy-7-phosphoheptulonate synthase: PBN92_09660, PBN92_17660; 3-deoxy-7-phosphoheptulonate synthase: PBN92_07755.
2. 2-Dehydro-3-deoxy-D-arabino-heptonate 7-phosphate => 3-Dehydroquinate. 2-Dehydro-3-deoxy-D-arabino-heptonate 7-phosphate <=> 3-Dehydroquinate + Orthophosphate (R03083, EC 4.2.3.4). Catalysed by 3-dehydroquinate synthase: aroB (PBN92_03700).
3. 3-Dehydroquinate => 3-Dehydroshikimate. 3-Dehydroquinate <=> 3-Dehydroshikimate + H2O (R03084, EC 4.2.1.10). Catalysed by 3-dehydroquinate dehydratase II: aroQ (PBN92_17410).
4. 3-Dehydroshikimate => Shikimate. Shikimate + NADP+ <=> 3-Dehydroshikimate + NADPH + H+ (R02413, EC 1.1.1.25). Catalysed by shikimate dehydrogenase: aroE (PBN92_00185).
5. Shikimate => Shikimate 3-phosphate. ATP + Shikimate <=> ADP + Shikimate 3-phosphate (R02412, EC 2.7.1.71). Catalysed by shikimate kinase: aroK (PBN92_03695), PBN92_07280.
6. Shikimate 3-phosphate => 5-O-(1-Carboxyvinyl)-3-phosphoshikimate. Phosphoenolpyruvate + Shikimate 3-phosphate <=> Orthophosphate + 5-O-(1-Carboxyvinyl)-3-phosphoshikimate (R03460, EC 2.5.1.19). Catalysed by cyclohexadieny/prephenate dehydrogenase / 3-phosphoshikimate 1-carboxyvinyltransferase: PBN92_11505.
7. 5-O-(1-Carboxyvinyl)-3-phosphoshikimate => Chorismate. 5-O-(1-Carboxyvinyl)-3-phosphoshikimate <=> Chorismate + Orthophosphate (R01714, EC 4.2.3.5). Catalysed by chorismate synthase: aroC (PBN92_09540).

Tryptophan biosynthesis, chorismate => tryptophan (module M00023, complete in this genome)
1. Chorismate => Anthranilate. Chorismate + Ammonia <=> Anthranilate + Pyruvate + H2O (R00985, EC 4.1.3.27). Catalysed by anthranilate synthase component I: trpE (PBN92_17810); anthranilate synthase component II: PBN92_17815. Alternatively: Chorismate + L-Glutamine <=> Anthranilate + Pyruvate + L-Glutamate (R00986, EC 4.1.3.27). Catalysed by anthranilate synthase component I: trpE; anthranilate synthase component II: PBN92_17815.
2. Anthranilate => N-(5-Phospho-D-ribosyl)anthranilate. N-(5-Phospho-D-ribosyl)anthranilate + Diphosphate <=> Anthranilate + 5-Phospho-alpha-D-ribose 1-diphosphate (R01073, EC 2.4.2.18). Catalysed by anthranilate phosphoribosyltransferase: trpD (PBN92_17820).
3. N-(5-Phospho-D-ribosyl)anthranilate <=> 1-(2-Carboxyphenylamino)-1-deoxy-D-ribulose 5-phosphate (R03509, EC 5.3.1.24). Catalysed by phosphoribosylanthranilate isomerase: PBN92_09590.
4. 1-(2-Carboxyphenylamino)-1-deoxy-D-ribulose 5-phosphate => Indoleglycerol phosphate. 1-(2-Carboxyphenylamino)-1-deoxy-D-ribulose 5-phosphate <=> Indoleglycerol phosphate + CO2 + H2O (R03508, EC 4.1.1.48). Catalysed by indole-3-glycerol phosphate synthase: trpC (PBN92_17825).
5. Indoleglycerol phosphate => L-Tryptophan. L-Serine + Indoleglycerol phosphate <=> L-Tryptophan + D-Glyceraldehyde 3-phosphate + H2O (R02722, EC 4.2.1.20). Catalysed by tryptophan synthase alpha chain: trpA (PBN92_09600); tryptophan synthase beta chain: trpB (PBN92_09595).

Glycolysis, core module involving three-carbon compounds (module M00002, complete in this genome)
1. Glycerone phosphate <=> D-Glyceraldehyde 3-phosphate. D-Glyceraldehyde 3-phosphate <=> Glycerone phosphate (R01015, EC 5.3.1.1). Catalysed by triosephosphate isomerase (TIM): tpiA (PBN92_16810).
2. D-Glyceraldehyde 3-phosphate <=> 3-Phospho-D-glyceroyl phosphate. D-Glyceraldehyde 3-phosphate + Orthophosphate + NAD+ <=> 3-Phospho-D-glyceroyl phosphate + NADH + H+ (R01061, EC 1.2.1.12). Catalysed by glyceraldehyde 3-phosphate dehydrogenase (phosphorylating): PBN92_07700, gap (PBN92_08245).
3. 3-Phospho-D-glyceroyl phosphate <=> 3-Phospho-D-glycerate. ATP + 3-Phospho-D-glycerate <=> ADP + 3-Phospho-D-glyceroyl phosphate (R01512, EC 2.7.2.3). Catalysed by phosphoglycerate kinase: PBN92_15255.
4. 3-Phospho-D-glycerate <=> 2-Phospho-D-glycerate. 2-Phospho-D-glycerate <=> 3-Phospho-D-glycerate (R01518, EC 5.4.2.12). Catalysed by 2,3-bisphosphoglycerate-independent phosphoglycerate mutase: gpmI (PBN92_16275).
5. 2-Phospho-D-glycerate <=> Phosphoenolpyruvate. 2-Phospho-D-glycerate <=> Phosphoenolpyruvate + H2O (R00658, EC 4.2.1.11). Catalysed by enolase 1/2/3: eno (PBN92_12030).
6. Phosphoenolpyruvate => Pyruvate. ATP + Pyruvate <=> ADP + Phosphoenolpyruvate (R00200, EC 2.7.1.40). Catalysed by pyruvate kinase: pyk (PBN92_08240).

Threonine biosynthesis, aspartate => homoserine => threonine (module M00018, complete in this genome)
1. L-Aspartate => 4-Phospho-L-aspartate. Reaction R00480 (PBN92_00700, PBN92_11805), as in step 1 of module M00016.
2. 4-Phospho-L-aspartate => L-Aspartate 4-semialdehyde. Reaction R02291 (asd), as in step 2 of module M00016.
3. L-Aspartate 4-semialdehyde => L-Homoserine. L-Homoserine + NAD+ <=> L-Aspartate 4-semialdehyde + NADH + H+ (R01773, EC 1.1.1.3). Catalysed by homoserine dehydrogenase: PBN92_04835. Alternatively: L-Homoserine + NADP+ <=> L-Aspartate 4-semialdehyde + NADPH + H+ (R01775, EC 1.1.1.3). Catalysed by homoserine dehydrogenase: PBN92_04835.
4. L-Homoserine => O-Phospho-L-homoserine. ATP + L-Homoserine <=> ADP + O-Phospho-L-homoserine (R01771, EC 2.7.1.39). Catalysed by phosphoserine / homoserine phosphotransferase: thrH (PBN92_09475).
5. O-Phospho-L-homoserine => L-Threonine. O-Phospho-L-homoserine + H2O <=> L-Threonine + Orthophosphate (R01466, EC 4.2.3.1). Catalysed by threonine synthase: thrC (PBN92_04840).

Pentose phosphate pathway, non-oxidative phase, fructose-6P => ribose-5P (module M00007, complete in this genome)
1. D-Fructose 6-phosphate + D-Glyceraldehyde 3-phosphate <=> D-Erythrose 4-phosphate + D-Xylulose 5-phosphate (R01067, EC 2.2.1.1). Catalysed by transketolase: tkt (PBN92_15265).
2. D-Erythrose 4-phosphate + D-Fructose 6-phosphate <=> Sedoheptulose 7-phosphate + D-Glyceraldehyde 3-phosphate. Sedoheptulose 7-phosphate + D-Glyceraldehyde 3-phosphate <=> D-Erythrose 4-phosphate + D-Fructose 6-phosphate (R08575, EC 2.2.1.2). Catalysed by transaldolase: tal (PBN92_07765).
3. Sedoheptulose 7-phosphate + D-Glyceraldehyde 3-phosphate <=> D-Ribose 5-phosphate + D-Xylulose 5-phosphate (R01641, EC 2.2.1.1). Catalysed by transketolase: tkt.
4. D-Xylulose 5-phosphate <=> D-Ribulose 5-phosphate. D-Ribulose 5-phosphate <=> D-Xylulose 5-phosphate (R01529, EC 5.1.3.1). Catalysed by ribulose-phosphate 3-epimerase: rpe (PBN92_17800).
5. D-Ribulose 5-phosphate <=> D-Ribose 5-phosphate. D-Ribose 5-phosphate <=> D-Ribulose 5-phosphate (R01056, EC 5.3.1.6). Catalysed by ribose 5-phosphate isomerase A: rpiA (PBN92_17335).

Serine biosynthesis, glycerate-3P => serine (module M00020, complete in this genome)
1. 3-Phospho-D-glycerate <=> 3-Phosphonooxypyruvate. 3-Phospho-D-glycerate + NAD+ <=> 3-Phosphonooxypyruvate + NADH + H+ (R01513, EC 1.1.1.95). Catalysed by D-3-phosphoglycerate dehydrogenase / 2-oxoglutarate reductase: serA (PBN92_14100).
2. 3-Phosphonooxypyruvate <=> O-Phospho-L-serine. O-Phospho-L-serine + 2-Oxoglutarate <=> 3-Phosphonooxypyruvate + L-Glutamate (R04173, EC 2.6.1.52). Catalysed by phosphoserine aminotransferase: serC (PBN92_11520).
3. O-Phospho-L-serine => L-Serine. O-Phospho-L-serine + H2O <=> L-Serine + Orthophosphate (R00582, EC 3.1.3.3). Catalysed by phosphoserine phosphatase: serB (PBN92_13940); phosphoserine / homoserine phosphotransferase: thrH.

Citrate cycle, first carbon oxidation, oxaloacetate => 2-oxoglutarate (module M00010, complete in this genome)
1. Oxaloacetate + Acetyl-CoA => Citrate. Citrate + CoA <=> Acetyl-CoA + H2O + Oxaloacetate (R00351, EC 2.3.3.1, 2.3.3.5). Catalysed by citrate synthase: gltA (PBN92_10865); 2-methylcitrate synthase: prpC (PBN92_09120).
2. Citrate => Isocitrate. Citrate <=> cis-Aconitate + H2O (R01325, EC 4.2.1.3). Catalysed by aconitate hydratase: acnA (PBN92_18595); aconitate hydratase 2 / 2-methylisocitrate dehydratase: PBN92_08085. Then: Isocitrate <=> cis-Aconitate + H2O (R01900, EC 4.2.1.3). Catalysed by aconitate hydratase: acnA; aconitate hydratase 2 / 2-methylisocitrate dehydratase: PBN92_08085. Alternatively: Citrate <=> Isocitrate (R01324, EC 4.2.1.3). Catalysed by aconitate hydratase: acnA; aconitate hydratase 2 / 2-methylisocitrate dehydratase: PBN92_08085.
3. Isocitrate => 2-Oxoglutarate. Isocitrate + NADP+ <=> Oxalosuccinate + NADPH + H+ (R01899, EC 1.1.1.42). Catalysed by isocitrate dehydrogenase: PBN92_00460. Then: Oxalosuccinate <=> 2-Oxoglutarate + CO2 (R00268, EC 1.1.1.42). Catalysed by isocitrate dehydrogenase: PBN92_00460. Alternatively: Isocitrate + NADP+ <=> 2-Oxoglutarate + CO2 + NADPH + H+ (R00267, EC 1.1.1.42). Catalysed by isocitrate dehydrogenase: PBN92_00460.

Proline biosynthesis, glutamate => proline (module M00015, complete in this genome)
1. L-Glutamate => L-Glutamyl 5-phosphate. ATP + L-Glutamate <=> ADP + L-Glutamyl 5-phosphate (R00239, EC 2.7.2.11). Catalysed by glutamate 5-kinase: proB (PBN92_03825).
2. L-Glutamyl 5-phosphate => L-Glutamate 5-semialdehyde. L-Glutamate 5-semialdehyde + Orthophosphate + NADP+ <=> L-Glutamyl 5-phosphate + NADPH + H+ (R03313, EC 1.2.1.41). Catalysed by glutamate-5-semialdehyde dehydrogenase: PBN92_04300.
3. L-Glutamate 5-semialdehyde => (S)-1-Pyrroline-5-carboxylate. L-Glutamate 5-semialdehyde <=> (S)-1-Pyrroline-5-carboxylate + H2O (R03314). Non-enzymatic.
4. (S)-1-Pyrroline-5-carboxylate => L-Proline. L-Proline + NADP+ <=> (S)-1-Pyrroline-5-carboxylate + NADPH + H+ (R01251, EC 1.5.1.2). Catalysed by pyrroline-5-carboxylate reductase: proC (PBN92_02585).

Arginine biosynthesis, ornithine => arginine (module M00844, complete in this genome)
1. Carbamoyl phosphate + L-Ornithine => L-Citrulline. Carbamoyl phosphate + L-Ornithine <=> Orthophosphate + L-Citrulline (R01398, EC 2.1.3.3). Catalysed by ornithine carbamoyltransferase: argF (PBN92_04770).
2. L-Citrulline + L-Aspartate => N-(L-Arginino)succinate. ATP + L-Citrulline + L-Aspartate <=> AMP + Diphosphate + N-(L-Arginino)succinate (R01954, EC 6.3.4.5). Catalysed by argininosuccinate synthase: PBN92_12885.
3. N-(L-Arginino)succinate => L-Arginine + Fumarate. N-(L-Arginino)succinate <=> Fumarate + L-Arginine (R01086, EC 4.3.2.1). Catalysed by argininosuccinate lyase: argH (PBN92_02355).

Methionine biosynthesis, aspartate => homoserine => methionine (module M00017, partly present)
1. L-Aspartate => 4-Phospho-L-aspartate. Reaction R00480 (PBN92_00700, PBN92_11805), as in step 1 of module M00016.
2. 4-Phospho-L-aspartate => L-Aspartate 4-semialdehyde. Reaction R02291 (asd), as in step 2 of module M00016.
3. L-Aspartate 4-semialdehyde => L-Homoserine. Reaction R01773 (PBN92_04835), as in step 3 of module M00018. Alternatively: Reaction R01775 (PBN92_04835), as in step 3 of module M00018.
4. L-Homoserine => O-Succinyl-L-homoserine. Succinyl-CoA + L-Homoserine <=> CoA + O-Succinyl-L-homoserine (R01777, EC 2.3.1.46). Catalysed by homoserine O-acetyltransferase/O-succinyltransferase: PBN92_02570, PBN92_17090.
5. O-Succinyl-L-homoserine => L-Cystathionine. Reaction R03260. No gene is listed for this step.
6. From the product of step 3: L-Homoserine => O-Phospho-L-homoserine. Reaction R01771 (thrH), as in step 4 of module M00018.
7. O-Phospho-L-homoserine => L-Cystathionine. Reaction R13363. No gene is listed for this step.
8. L-Cystathionine => L-Homocysteine. L-Cystathionine + H2O <=> L-Homocysteine + Ammonia + Pyruvate (R01286, EC 4.4.1.13). Catalysed by cysteine-S-conjugate beta-lyase: PBN92_19295.
9. L-Homocysteine => L-Methionine. 5-Methyltetrahydrofolate + L-Homocysteine <=> Tetrahydrofolate + L-Methionine (R00946, EC 2.1.1.13). Catalysed by 5-methyltetrahydrofolate--homocysteine methyltransferase: metH (PBN92_09755). Alternatively: 5-Methyltetrahydropteroyltri-L-glutamate + L-Homocysteine <=> Tetrahydropteroyltri-L-glutamate + L-Methionine (R04405, EC 2.1.1.14). Catalysed by 5-methyltetrahydropteroyltriglutamate--homocysteine methyltransferase: metE (PBN92_03585).

Arginine biosynthesis, glutamate => acetylcitrulline => arginine (module M00845, partly present)
1. L-Glutamate => N-Acetyl-L-glutamate. Acetyl-CoA + L-Glutamate <=> CoA + N-Acetyl-L-glutamate (R00259, EC 2.3.1.1). Catalysed by glutamate N-acetyltransferase / amino-acid N-acetyltransferase: argJ (PBN92_04175); amino-acid N-acetyltransferase: argA (PBN92_18010).
2. N-Acetyl-L-glutamate => N-Acetyl-L-glutamate 5-phosphate. ATP + N-Acetyl-L-glutamate <=> ADP + N-Acetyl-L-glutamate 5-phosphate (R02649, EC 2.7.2.8). Catalysed by acetylglutamate kinase: argB (PBN92_18025).
3. N-Acetyl-L-glutamate 5-phosphate => N-Acetyl-L-glutamate 5-semialdehyde. N-Acetyl-L-glutamate 5-semialdehyde + Orthophosphate + NADP+ <=> N-Acetyl-L-glutamate 5-phosphate + NADPH + H+ (R03443, EC 1.2.1.38). Catalysed by N-acetyl-gamma-glutamyl-phosphate reductase: argC (PBN92_02915).
4. N-Acetyl-L-glutamate 5-semialdehyde => N-Acetylornithine. Reaction R02283. No gene is listed for this step.
5. N-Acetylornithine + Carbamoyl phosphate => N-Acetyl-L-citrulline. Reaction R07245. No gene is listed for this step.
6. N-Acetyl-L-citrulline => L-Citrulline. N-Acetyl-L-citrulline + H2O <=> Acetate + L-Citrulline (R09107, EC 3.5.1.16). Catalysed by acetylornithine deacetylase: argE (PBN92_18015).
7. L-Citrulline + L-Aspartate => N-(L-Arginino)succinate. Reaction R01954 (PBN92_12885), as in step 2 of module M00844.
8. N-(L-Arginino)succinate => L-Arginine + Fumarate. Reaction R01086 (argH), as in step 3 of module M00844.

Ornithine biosynthesis, glutamate => ornithine (module M00028, partly present)
1. L-Glutamate => N-Acetyl-L-glutamate. Reaction R00259 (argJ, argA), as in step 1 of module M00845.
2. N-Acetyl-L-glutamate => N-Acetyl-L-glutamate 5-phosphate. Reaction R02649 (argB), as in step 2 of module M00845.
3. N-Acetyl-L-glutamate 5-phosphate => N-Acetyl-L-glutamate 5-semialdehyde. Reaction R03443 (argC), as in step 3 of module M00845.
4. N-Acetyl-L-glutamate 5-semialdehyde => N-Acetylornithine. Reaction R02283. No gene is listed for this step.
5. N-Acetylornithine => L-Ornithine. N-Acetylornithine + H2O <=> Acetate + L-Ornithine (R00669, EC 3.5.1.16). Catalysed by acetylornithine deacetylase: argE. Alternatively: N-Acetylornithine + L-Glutamate <=> L-Ornithine + N-Acetyl-L-glutamate (R02282, EC 2.3.1.35). Catalysed by glutamate N-acetyltransferase / amino-acid N-acetyltransferase: argJ.

Isoleucine biosynthesis, pyruvate => 2-oxobutanoate (module M00535, partly present)
1. Pyruvate => (R)-2-Methylmalate. Reaction R07399. No gene is listed for this step.
2. (R)-2-Methylmalate => 2-Methylmaleate. (R)-2-Methylmalate <=> 2-Methylmaleate + H2O (R03896, EC 4.2.1.35). Catalysed by 3-isopropylmalate/(R)-2-methylmalate dehydratase large subunit: leuC (PBN92_09560); 3-isopropylmalate/(R)-2-methylmalate dehydratase small subunit: leuD (PBN92_09565).
3. 2-Methylmaleate => D-erythro-3-Methylmalate. 2-Methylmaleate + H2O <=> D-erythro-3-Methylmalate (R03898, EC 4.2.1.35). Catalysed by 3-isopropylmalate/(R)-2-methylmalate dehydratase large subunit: leuC; 3-isopropylmalate/(R)-2-methylmalate dehydratase small subunit: leuD.
4. D-erythro-3-Methylmalate => 2-Oxobutanoate. 2-Oxobutanoate + CO2 + NADH + H+ <=> D-erythro-3-Methylmalate + NAD+ (R00994, EC 1.1.1.85). Catalysed by 3-isopropylmalate dehydrogenase: leuB (PBN92_09570).

Tyrosine biosynthesis, chorismate => arogenate => tyrosine (module M00040, partly present)
1. Chorismate <=> Prephenate (R01715, EC 5.4.99.5). Catalysed by chorismate mutase / prephenate dehydratase: pheA (PBN92_11515).
2. Prephenate => L-Arogenate. Reaction R01731. No gene is listed for this step.
3. L-Arogenate => L-Tyrosine. L-Arogenate + NAD+ <=> L-Tyrosine + CO2 + NADH + H+ (R00732, EC 1.3.1.43). Catalysed by cyclohexadieny/prephenate dehydrogenase / 3-phosphoshikimate 1-carboxyvinyltransferase: PBN92_11505.

Formaldehyde assimilation, ribulose monophosphate pathway (module M00345, partly present)
1. D-Ribulose 5-phosphate + Formaldehyde <=> D-arabino-Hex-3-ulose 6-phosphate. Reaction R05338. No gene is listed for this step.
2. D-arabino-Hex-3-ulose 6-phosphate <=> D-Fructose 6-phosphate. Reaction R05339. No gene is listed for this step.
3. D-Fructose 6-phosphate <=> D-Fructose 1,6-bisphosphate. ATP + D-Fructose 6-phosphate <=> ADP + D-Fructose 1,6-bisphosphate (R00756, EC 2.7.1.11). Catalysed by ATP-dependent phosphofructokinase / diphosphate-dependent phosphofructokinase: PBN92_04375.
4. D-Fructose 1,6-bisphosphate <=> D-Glyceraldehyde 3-phosphate. D-Fructose 1,6-bisphosphate <=> Glycerone phosphate + D-Glyceraldehyde 3-phosphate (R01068, EC 4.1.2.13). Catalysed by fructose-bisphosphate aldolase, class I: PBN92_11325; fructose-bisphosphate aldolase, class II: fba (PBN92_15250).

Further reactions
- L-Threonine => 2-Oxobutanoate. L-Threonine <=> 2-Oxobutanoate + Ammonia (R00996, EC 4.3.1.19). Catalysed by threonine dehydratase: ilvA (PBN92_17330).
- L-Methionine => S-Adenosyl-L-methionine. Orthophosphate + Diphosphate + S-Adenosyl-L-methionine <=> ATP + L-Methionine + H2O (R00177, EC 2.5.1.6). Catalysed by S-adenosylmethionine synthetase: metK (PBN92_15275).
- L-Cystathionine => L-Cysteine. L-Cystathionine + H2O <=> L-Cysteine + Ammonia + 2-Oxobutanoate (R01001, EC 4.4.1.1). Catalysed by cystathionine gamma-lyase: PBN92_07890.
- Prephenate => Phenylpyruvate. Prephenate <=> Phenylpyruvate + H2O + CO2 (R01373, EC 4.2.1.51). Catalysed by chorismate mutase / prephenate dehydratase: pheA.
- Phenylpyruvate => L-Phenylalanine. L-Phenylalanine + 2-Oxoglutarate <=> Phenylpyruvate + L-Glutamate (R00694, EC 2.6.1.1, 2.6.1.9). Catalysed by aspartate aminotransferase: PBN92_11465, PBN92_17725; histidinol-phosphate aminotransferase: hisC.
- Prephenate => 3-(4-Hydroxyphenyl)pyruvate. Prephenate + NAD+ <=> 3-(4-Hydroxyphenyl)pyruvate + CO2 + NADH + H+ (R01728, EC 1.3.1.12). Catalysed by cyclohexadieny/prephenate dehydrogenase / 3-phosphoshikimate 1-carboxyvinyltransferase: PBN92_11505.
- 3-(4-Hydroxyphenyl)pyruvate => L-Tyrosine. L-Tyrosine + 2-Oxoglutarate <=> 3-(4-Hydroxyphenyl)pyruvate + L-Glutamate (R00734, EC 2.6.1.1, 2.6.1.9). Catalysed by aspartate aminotransferase: PBN92_11465, PBN92_17725; histidinol-phosphate aminotransferase: hisC.
- L-Arogenate => L-Phenylalanine. L-Arogenate <=> L-Phenylalanine + H2O + CO2 (R00691, EC 4.2.1.51). Catalysed by chorismate mutase / prephenate dehydratase: pheA.
- L-Serine => O-Acetyl-L-serine. L-Serine + Acetyl-CoA <=> O-Acetyl-L-serine + CoA (R00586, EC 2.3.1.30). Catalysed by serine O-acetyltransferase: cysE (PBN92_11015).
- D-Ribose 5-phosphate => 5-Phospho-alpha-D-ribose 1-diphosphate. ATP + D-Ribose 5-phosphate <=> AMP + 5-Phospho-alpha-D-ribose 1-diphosphate (R01049, EC 2.7.6.1). Catalysed by ribose-phosphate pyrophosphokinase: PBN92_04520.
- L-Aspartate 4-semialdehyde => L-2,4-Diaminobutanoate. L-Glutamate + L-Aspartate 4-semialdehyde <=> 2-Oxoglutarate + L-2,4-Diaminobutanoate (R06977, EC 2.6.1.76). Catalysed by diaminobutyrate-2-oxoglutarate transaminase: ectB (PBN92_00695).
- 3-Methyl-2-oxobutanoic acid => alpha-Isopropylmalate. alpha-Isopropylmalate + CoA <=> Acetyl-CoA + 3-Methyl-2-oxobutanoic acid + H2O (R01213, EC 2.3.3.13). Catalysed by 2-isopropylmalate synthase: PBN92_03995, leuA (PBN92_08785).
- alpha-Isopropylmalate => (2R,3S)-3-Isopropylmalate. (2R,3S)-3-Isopropylmalate <=> alpha-Isopropylmalate (R10170, EC 4.2.1.33). Catalysed by 3-isopropylmalate/(R)-2-methylmalate dehydratase large subunit: leuC; 3-isopropylmalate/(R)-2-methylmalate dehydratase small subunit: leuD.
- (2R,3S)-3-Isopropylmalate => 4-Methyl-2-oxopentanoate. (2R,3S)-3-Isopropylmalate + NAD+ <=> 4-Methyl-2-oxopentanoate + CO2 + NADH + H+ (R10052, EC 1.1.1.85). Catalysed by 3-isopropylmalate dehydrogenase: leuB.
- L-Aspartate <=> Oxaloacetate. L-Aspartate + 2-Oxoglutarate <=> Oxaloacetate + L-Glutamate (R00355, EC 2.6.1.1). Catalysed by aspartate aminotransferase: PBN92_11465, PBN92_17725.
- L-Aspartate => L-Asparagine. ATP + L-Aspartate + L-Glutamine + H2O <=> AMP + Diphosphate + L-Asparagine + L-Glutamate (R00578, EC 6.3.5.4). Catalysed by asparagine synthase (glutamine-hydrolysing): asnB (PBN92_14980).
- L-Glutamate => L-Glutamine. ATP + L-Glutamate + Ammonia <=> ADP + Orthophosphate + L-Glutamine (R00253, EC 6.3.1.2). Catalysed by glutamine synthetase: glnA (PBN92_03390), glnT (PBN92_17085).
- L-Glutamine => L-Glutamate. 2 L-Glutamate + NADP+ <=> L-Glutamine + 2-Oxoglutarate + NADPH + H+ (R00114, EC 1.4.1.13). Catalysed by glutamate synthase (NADPH) large chain: gltB (PBN92_03710); glutamate synthase (NADPH) small chain: PBN92_03715.
- Glycine <=> L-Serine. 5,10-Methylenetetrahydrofolate + Glycine + H2O <=> Tetrahydrofolate + L-Serine (R00945, EC 2.1.2.1). Catalysed by glycine hydroxymethyltransferase: PBN92_03740.
- L-Serine => Pyruvate. L-Serine <=> Pyruvate + Ammonia (R00220, EC 4.3.1.19). Catalysed by threonine dehydratase: ilvA.
- 2-Oxoglutarate <=> L-Glutamate. L-Alanine + 2-Oxoglutarate <=> Pyruvate + L-Glutamate (R00258, EC 2.6.1.2). Catalysed by alanine-synthesizing transaminase: PBN92_08580.
- (S)-1-Pyrroline-5-carboxylate => L-Proline. L-Proline + NAD+ <=> (S)-1-Pyrroline-5-carboxylate + NADH + H+ (R01248, EC 1.5.1.2). Catalysed by pyrroline-5-carboxylate reductase: proC.
- O-Acetyl-L-serine => S-Sulfo-L-cysteine. O-Acetyl-L-serine + Thiosulfate <=> S-Sulfo-L-cysteine + Acetate (R03132, EC 2.5.1.144). Catalysed by S-sulfo-L-cysteine synthase (O-acetyl-L-serine-dependent): cysM (PBN92_04960).
- L-Histidinol => L-Histidine. L-Histidinol + 2 NAD+ + H2O <=> L-Histidine + 2 NADH + 2 H+ (R01158, EC 1.1.1.23). Catalysed by histidinol dehydrogenase: hisD.
- L-Leucine <=> 4-Methyl-2-oxopentanoate. L-Leucine + 2-Oxoglutarate <=> 4-Methyl-2-oxopentanoate + L-Glutamate (R01090, EC 2.6.1.42). Catalysed by branched-chain amino acid aminotransferase: PBN92_03435.

Modules complete in this genome
- Valine/isoleucine biosynthesis, pyruvate => valine / 2-oxobutanoate => isoleucine (M00019)
- Serine biosynthesis, glycerate-3P => serine (M00020)
- Shikimate pathway, phosphoenolpyruvate + erythrose-4P => chorismate (M00022)
- Tryptophan biosynthesis, chorismate => tryptophan (M00023)
- Histidine biosynthesis, PRPP => histidine (M00026)
- Ectoine biosynthesis, aspartate => ectoine (M00033)
- Citrate cycle, first carbon oxidation, oxaloacetate => 2-oxoglutarate (M00010)
- Glycolysis, core module involving three-carbon compounds (M00002)
- PRPP biosynthesis, ribose-5P => PRPP (M00005)
- Pentose phosphate pathway, non-oxidative phase, fructose-6P => ribose-5P (M00007)
- Proline biosynthesis, glutamate => proline (M00015)
- Lysine biosynthesis, succinyl-DAP pathway, aspartate => lysine (M00016)
- Threonine biosynthesis, aspartate => homoserine => threonine (M00018)
- Isoleucine biosynthesis, threonine => 2-oxobutanoate => isoleucine (M00570)
- Leucine biosynthesis, 2-oxoisovalerate => 2-oxoisocaproate (M00432)
- Arginine biosynthesis, ornithine => arginine (M00844)
